1781.90 (emmamglass/ProbioticsAndWomensHealth): Retinol metabolism
Organism: Mycobacterium marinum
3 reactions and 19 genes.
The model file names no subsystems; reactions are grouped by the subsystem or pathway that their identifiers have in BiGG, VMH, KEGG or MetaCyc, so a group may be only a fragment of its pathway.
Identifiers like hoh:Hoch_2073 are KEGG genes, often of other species, which seem to stand in for this genome's matching genes.

1. rxn11894, EC 1.1.1.-
   9-cis-Retinol + NADP <=> 9-cis-Retinal + NADPH + H+  (cytosol)
   Genes: hoh:Hoch_2073 or mbd:MEBOL_000958 or msq:BKP64_14335

2. Retinol: Nadp+ Oxidoreductase, EC 1.1.1.-, 1.1.1.300
   Retinol + NADP <=> Retinal + NADPH + H+  (cytosol)
   Genes: hoh:Hoch_2073 or mbd:MEBOL_000958 or msq:BKP64_14335

3. Retinol Dehydrogenase, EC 1.1.1.1, 1.1.1.105
   NAD + Retinol <=> NADH + H+ + Retinal  (cytosol)
   Genes: rpb:RPB_1148 or efa:EF0111 or bts:Btus_1061 or lbj:LBJ_2359 or lpb:SH83_00360 or mdx:BTO20_12475 or aswu:HUW51_13725 or mmi:MMAR_2782 or efd:EFD32_0104 or mmi:MMAR_2739 or mmi:MMAR_4935 or lic:LIC_11586 or gpo:GPOL_c28920 or mli:MULP_05152 or mthn:4412656_03991 or mmi:MMAR_0405

Genes: hoh:Hoch_2073, mbd:MEBOL_000958, msq:BKP64_14335, rpb:RPB_1148, efa:EF0111, bts:Btus_1061, lbj:LBJ_2359, lpb:SH83_00360, mdx:BTO20_12475, aswu:HUW51_13725, mmi:MMAR_2782, efd:EFD32_0104, mmi:MMAR_2739, mmi:MMAR_4935, lic:LIC_11586, gpo:GPOL_c28920, mli:MULP_05152, mthn:4412656_03991, mmi:MMAR_0405